bin31_SPAdes_re-assembly_contigs.fa_assembly.RAST.mdl (vicru93/Community-scale-metabolic-modelling-in-AD): Purine metabolism
Organism: an organism or community that the file does not name
56 reactions and 71 genes.
The model file names no subsystems; reactions are grouped by the subsystem or pathway that their identifiers have in BiGG, VMH, KEGG or MetaCyc, so a group may be only a fragment of its pathway.

1. XTP pyrophosphohydrolase (rxn01962_c0), EC 3.6.1.-, 3.6.1.66, 3.6.1.19
   H2O + XTP → PPi + 2 H+ + XMP  (cytosol)
   Genes: bin31_SPAdes_re-assembly_contigs.fa_assembly.RAST.CDS.804

2. Xanthosine-5'-phosphate:L-glutamine amido-ligase (AMP-forming) (rxn00917_c0), EC 6.3.5.2
   H2O + ATP + L-Glutamine + XMP → PPi + AMP + L-Glutamate + 3 H+ + GMP  (cytosol)
   Genes: bin31_SPAdes_re-assembly_contigs.fa_assembly.RAST.CDS.2031 or bin31_SPAdes_re-assembly_contigs.fa_assembly.RAST.CDS.2031

3. Guanosine 5'-monophosphate phosphohydrolase (rxn00913_c0), EC 3.1.3.5
   H2O + GMP → Phosphate + Guanosine  (cytosol)
   Genes: (bin31_SPAdes_re-assembly_contigs.fa_assembly.RAST.CDS.208 and bin31_SPAdes_re-assembly_contigs.fa_assembly.RAST.CDS.1063_mRNA and bin31_SPAdes_re-assembly_contigs.fa_assembly.RAST.CDS.207 and bin31_SPAdes_re-assembly_contigs.fa_assembly.RAST.CDS.1063 and bin31_SPAdes_re-assembly_contigs.fa_assembly.RAST.CDS.1064_mRNA and bin31_SPAdes_re-assembly_contigs.fa_assembly.RAST.CDS.1064) or (bin31_SPAdes_re-assembly_contigs.fa_assembly.RAST.CDS.2078_mRNA and bin31_SPAdes_re-assembly_contigs.fa_assembly.RAST.CDS.2078)

4. guanosine:phosphate alpha-D-ribosyltransferase (rxn01548_c0), EC 2.4.2.1, 2.4.2.15
   Phosphate + Guanosine ⇌ Guanine + Ribose 1-phosphate  (cytosol)
   Genes: bin31_SPAdes_re-assembly_contigs.fa_assembly.RAST.CDS.2070 and bin31_SPAdes_re-assembly_contigs.fa_assembly.RAST.CDS.865 and bin31_SPAdes_re-assembly_contigs.fa_assembly.RAST.CDS.865_mRNA and bin31_SPAdes_re-assembly_contigs.fa_assembly.RAST.CDS.2070_mRNA and bin31_SPAdes_re-assembly_contigs.fa_assembly.RAST.CDS.1645_mRNA and bin31_SPAdes_re-assembly_contigs.fa_assembly.RAST.CDS.1645

5. GMP:diphosphate 5-phospho-alpha-D-ribosyltransferase (rxn00915_c0), EC 2.4.2.22, 2.4.2.8, 2.4.2.7
   PRPP + Guanine → PPi + H+ + GMP  (cytosol)
   Genes: bin31_SPAdes_re-assembly_contigs.fa_assembly.RAST.CDS.1920 and bin31_SPAdes_re-assembly_contigs.fa_assembly.RAST.CDS.1920_mRNA

6. ATP:GMP phosphotransferase (rxn00239_c0), EC 2.7.4.8
   ATP + H+ + GMP ⇌ ADP + GDP  (cytosol)
   Genes: bin31_SPAdes_re-assembly_contigs.fa_assembly.RAST.CDS.2165_mRNA and bin31_SPAdes_re-assembly_contigs.fa_assembly.RAST.CDS.2165

7. Deoxyguanosine:orthophosphate ribosyltransferase (rxn01446_c0), EC 2.4.2.4, 2.4.2.1
   Phosphate + Deoxyguanosine ⇌ Guanine + deoxyribose-1-phosphate  (cytosol)
   Genes: bin31_SPAdes_re-assembly_contigs.fa_assembly.RAST.CDS.2070 and bin31_SPAdes_re-assembly_contigs.fa_assembly.RAST.CDS.865 and bin31_SPAdes_re-assembly_contigs.fa_assembly.RAST.CDS.865_mRNA and bin31_SPAdes_re-assembly_contigs.fa_assembly.RAST.CDS.2070_mRNA and bin31_SPAdes_re-assembly_contigs.fa_assembly.RAST.CDS.1645_mRNA and bin31_SPAdes_re-assembly_contigs.fa_assembly.RAST.CDS.1645

8. Deoxyadenosine:orthophosphate ribosyltransferase (rxn01859_c0), EC 2.4.2.1
   Phosphate + Deoxyadenosine ⇌ Adenine + deoxyribose-1-phosphate  (cytosol)
   Genes: bin31_SPAdes_re-assembly_contigs.fa_assembly.RAST.CDS.2070 and bin31_SPAdes_re-assembly_contigs.fa_assembly.RAST.CDS.865 and bin31_SPAdes_re-assembly_contigs.fa_assembly.RAST.CDS.865_mRNA and bin31_SPAdes_re-assembly_contigs.fa_assembly.RAST.CDS.2070_mRNA and bin31_SPAdes_re-assembly_contigs.fa_assembly.RAST.CDS.1645_mRNA and bin31_SPAdes_re-assembly_contigs.fa_assembly.RAST.CDS.1645

9. Adenosine:phosphate alpha-D-ribosyltransferase (rxn01138_c0), EC 2.4.2.1
   Phosphate + Adenosine ⇌ Adenine + Ribose 1-phosphate  (cytosol)
   Genes: bin31_SPAdes_re-assembly_contigs.fa_assembly.RAST.CDS.2070 and bin31_SPAdes_re-assembly_contigs.fa_assembly.RAST.CDS.865 and bin31_SPAdes_re-assembly_contigs.fa_assembly.RAST.CDS.865_mRNA and bin31_SPAdes_re-assembly_contigs.fa_assembly.RAST.CDS.2070_mRNA and bin31_SPAdes_re-assembly_contigs.fa_assembly.RAST.CDS.1645_mRNA and bin31_SPAdes_re-assembly_contigs.fa_assembly.RAST.CDS.1645

10. inosine:phosphate alpha-D-ribosyltransferase (rxn01358_c0), EC 2.4.2.1, 2.4.2.15
   Phosphate + Inosine ⇌ HYXN + Ribose 1-phosphate  (cytosol)
   Genes: bin31_SPAdes_re-assembly_contigs.fa_assembly.RAST.CDS.2070 and bin31_SPAdes_re-assembly_contigs.fa_assembly.RAST.CDS.865 and bin31_SPAdes_re-assembly_contigs.fa_assembly.RAST.CDS.865_mRNA and bin31_SPAdes_re-assembly_contigs.fa_assembly.RAST.CDS.2070_mRNA and bin31_SPAdes_re-assembly_contigs.fa_assembly.RAST.CDS.1645_mRNA and bin31_SPAdes_re-assembly_contigs.fa_assembly.RAST.CDS.1645

11. IMP:diphosphate phospho-D-ribosyltransferase (rxn00836_c0), EC 2.4.2.8
   PRPP + HYXN → PPi + H+ + IMP  (cytosol)
   Genes: bin31_SPAdes_re-assembly_contigs.fa_assembly.RAST.CDS.1920 and bin31_SPAdes_re-assembly_contigs.fa_assembly.RAST.CDS.1920_mRNA

12. IMP:L-aspartate ligase (GDP-forming) (rxn00838_c0), EC 6.3.4.4
   GTP + L-Aspartate + IMP → Phosphate + GDP + 2 H+ + Adenylosuccinate  (cytosol)
   Genes: bin31_SPAdes_re-assembly_contigs.fa_assembly.RAST.CDS.2316_mRNA and bin31_SPAdes_re-assembly_contigs.fa_assembly.RAST.CDS.2329_mRNA and bin31_SPAdes_re-assembly_contigs.fa_assembly.RAST.CDS.2329 and bin31_SPAdes_re-assembly_contigs.fa_assembly.RAST.CDS.2316

13. N6-(1,2-dicarboxyethyl)AMP AMP-lyase (fumarate-forming) (rxn00800_c0), EC 4.3.2.2
   Adenylosuccinate ⇌ AMP + Fumarate  (cytosol)
   Genes: bin31_SPAdes_re-assembly_contigs.fa_assembly.RAST.CDS.1056 or bin31_SPAdes_re-assembly_contigs.fa_assembly.RAST.CDS.1056

14. 1-(5'-Phosphoribosyl)-5-amino-4-(N-succinocarboxamide)-imidazole AMP-lyase (rxn03136_c0), EC 4.3.2.2
   SAICAR ⇌ H+ + Fumarate + AICAR  (cytosol)
   Genes: bin31_SPAdes_re-assembly_contigs.fa_assembly.RAST.CDS.1056

15. 10-Formyltetrahydrofolate:5'-phosphoribosyl-5-amino-4-imidazolecarboxamide formyltransferase (rxn03137_c0), EC 2.1.2.3
   10-Formyltetrahydrofolate + AICAR ⇌ Tetrahydrofolate + FAICAR  (cytosol)
   Genes: bin31_SPAdes_re-assembly_contigs.fa_assembly.RAST.CDS.307

16. 10-Formyltetrahydrofolate:5'-phosphoribosylglycinamide formyltransferase (rxn03004_c0), EC 2.1.2.2
   10-Formyltetrahydrofolate + GAR ⇌ H+ + Tetrahydrofolate + N-Formyl-GAR  (cytosol)
   Genes: bin31_SPAdes_re-assembly_contigs.fa_assembly.RAST.CDS.723_mRNA and bin31_SPAdes_re-assembly_contigs.fa_assembly.RAST.CDS.723

17. 5'-Phosphoribosylformylglycinamide:L-glutamine amido-ligase (ADP-forming) (rxn03084_c0), EC 6.3.5.3
   H2O + ATP + L-Glutamine + N-Formyl-GAR → ADP + Phosphate + L-Glutamate + H+ + 5'-Phosphoribosylformylglycinamidine  (cytosol)
   Genes: bin31_SPAdes_re-assembly_contigs.fa_assembly.RAST.CDS.2373 and bin31_SPAdes_re-assembly_contigs.fa_assembly.RAST.CDS.2015

18. 2-(Formamido)-N1-(5-phosphoribosyl)acetamidine cyclo-ligase (ADP-forming) (rxn02937_c0), EC 6.3.3.1
   ATP + 5'-Phosphoribosylformylglycinamidine → ADP + Phosphate + H+ + AIR  (cytosol)
   Genes: bin31_SPAdes_re-assembly_contigs.fa_assembly.RAST.CDS.1808_mRNA and bin31_SPAdes_re-assembly_contigs.fa_assembly.RAST.CDS.1201_mRNA and bin31_SPAdes_re-assembly_contigs.fa_assembly.RAST.CDS.1201 and bin31_SPAdes_re-assembly_contigs.fa_assembly.RAST.CDS.1808

19. IMP 1,2-hydrolase (decyclizing) (rxn00832_c0), EC 3.5.4.10, 2.1.2.3
   H2O + IMP ⇌ FAICAR  (cytosol)
   Genes: bin31_SPAdes_re-assembly_contigs.fa_assembly.RAST.CDS.307

20. Inosine 5'-monophosphate phosphohydrolase (rxn00831_c0), EC 3.1.3.99, 3.1.3.5
   H2O + IMP → Phosphate + Inosine  (cytosol)
   Genes: (bin31_SPAdes_re-assembly_contigs.fa_assembly.RAST.CDS.208 and bin31_SPAdes_re-assembly_contigs.fa_assembly.RAST.CDS.1063_mRNA and bin31_SPAdes_re-assembly_contigs.fa_assembly.RAST.CDS.207 and bin31_SPAdes_re-assembly_contigs.fa_assembly.RAST.CDS.1063 and bin31_SPAdes_re-assembly_contigs.fa_assembly.RAST.CDS.1064_mRNA and bin31_SPAdes_re-assembly_contigs.fa_assembly.RAST.CDS.1064) or (bin31_SPAdes_re-assembly_contigs.fa_assembly.RAST.CDS.2078_mRNA and bin31_SPAdes_re-assembly_contigs.fa_assembly.RAST.CDS.2078)

21. IMP:NAD+ oxidoreductase (rxn00834_c0), EC 1.1.1.205
   H2O + NAD + IMP ⇌ NADH + H+ + XMP  (cytosol)
   Genes: bin31_SPAdes_re-assembly_contigs.fa_assembly.RAST.CDS.2302 and bin31_SPAdes_re-assembly_contigs.fa_assembly.RAST.CDS.1980 and bin31_SPAdes_re-assembly_contigs.fa_assembly.RAST.CDS.1071

22. Xanthosine 5'-phosphate phosphohydrolase (rxn01961_c0), EC 3.1.3.5
   H2O + XMP → Phosphate + Xanthosine  (cytosol)
   Genes: (bin31_SPAdes_re-assembly_contigs.fa_assembly.RAST.CDS.208 and bin31_SPAdes_re-assembly_contigs.fa_assembly.RAST.CDS.1063_mRNA and bin31_SPAdes_re-assembly_contigs.fa_assembly.RAST.CDS.207 and bin31_SPAdes_re-assembly_contigs.fa_assembly.RAST.CDS.1063 and bin31_SPAdes_re-assembly_contigs.fa_assembly.RAST.CDS.1064_mRNA and bin31_SPAdes_re-assembly_contigs.fa_assembly.RAST.CDS.1064) or (bin31_SPAdes_re-assembly_contigs.fa_assembly.RAST.CDS.2078_mRNA and bin31_SPAdes_re-assembly_contigs.fa_assembly.RAST.CDS.2078)

23. Xanthosine:orthophosphate ribosyltransferase (rxn01649_c0), EC 2.4.2.-, 2.4.2.1
   Phosphate + Xanthosine ⇌ XAN + Ribose 1-phosphate  (cytosol)
   Genes: bin31_SPAdes_re-assembly_contigs.fa_assembly.RAST.CDS.2070 and bin31_SPAdes_re-assembly_contigs.fa_assembly.RAST.CDS.865 and bin31_SPAdes_re-assembly_contigs.fa_assembly.RAST.CDS.865_mRNA and bin31_SPAdes_re-assembly_contigs.fa_assembly.RAST.CDS.2070_mRNA and bin31_SPAdes_re-assembly_contigs.fa_assembly.RAST.CDS.1645_mRNA and bin31_SPAdes_re-assembly_contigs.fa_assembly.RAST.CDS.1645

24. hypoxanthine:NAD+ oxidoreductase (rxn01297_c0), EC 1.17.1.4
   H2O + NAD + HYXN ⇌ NADH + H+ + XAN  (cytosol)
   Genes: bin31_SPAdes_re-assembly_contigs.fa_assembly.RAST.CDS.6 and bin31_SPAdes_re-assembly_contigs.fa_assembly.RAST.CDS.6_mRNA

25. xanthine:NAD+ oxidoreductase (rxn01522_c0), EC 1.17.1.4, 1.1.1.204
   H2O + NAD + XAN → NADH + H+ + Urate  (cytosol)
   Genes: bin31_SPAdes_re-assembly_contigs.fa_assembly.RAST.CDS.6 and bin31_SPAdes_re-assembly_contigs.fa_assembly.RAST.CDS.6_mRNA

26. Deoxyinosine:orthophosphate ribosyltransferase (rxn01985_c0), EC 2.4.2.4, 2.4.2.1
   Phosphate + Deoxyinosine ⇌ HYXN + deoxyribose-1-phosphate  (cytosol)
   Genes: bin31_SPAdes_re-assembly_contigs.fa_assembly.RAST.CDS.2070 and bin31_SPAdes_re-assembly_contigs.fa_assembly.RAST.CDS.865 and bin31_SPAdes_re-assembly_contigs.fa_assembly.RAST.CDS.865_mRNA and bin31_SPAdes_re-assembly_contigs.fa_assembly.RAST.CDS.2070_mRNA and bin31_SPAdes_re-assembly_contigs.fa_assembly.RAST.CDS.1645_mRNA and bin31_SPAdes_re-assembly_contigs.fa_assembly.RAST.CDS.1645

27. guanosine-3',5'-bis(diphosphate) 3'-diphosphohydrolase (rxn00242_c0), EC 3.1.7.2
   H2O + Guanosine 3',5'-bis(diphosphate) → PPi + GDP  (cytosol)
   Genes: bin31_SPAdes_re-assembly_contigs.fa_assembly.RAST.CDS.1949 and bin31_SPAdes_re-assembly_contigs.fa_assembly.RAST.CDS.580 and bin31_SPAdes_re-assembly_contigs.fa_assembly.RAST.CDS.796

28. Inosine 5'-triphosphate pyrophosphohydrolase (rxn00514_c0), EC 3.6.1.-, 3.6.1.8, 3.6.1.19
   H2O + ITP → PPi + 2 H+ + IMP  (cytosol)
   Genes: bin31_SPAdes_re-assembly_contigs.fa_assembly.RAST.CDS.804

29. ATP:AMP phosphotransferase (rxn00097_c0), EC 2.7.4.3
   ATP + AMP + H+ ⇌ 2 ADP  (cytosol)
   Genes: bin31_SPAdes_re-assembly_contigs.fa_assembly.RAST.CDS.1921_mRNA and bin31_SPAdes_re-assembly_contigs.fa_assembly.RAST.CDS.1921

30. 2'-Deoxyguanosine 5'-triphosphate:oxydized-thioredoxin 2'-oxidoreductase (rxn05234_c0), EC 1.17.4.2
   GTP + trdrd → H2O + dGTP + trdox  (cytosol)
   Genes: bin31_SPAdes_re-assembly_contigs.fa_assembly.RAST.CDS.190 and bin31_SPAdes_re-assembly_contigs.fa_assembly.RAST.CDS.190_mRNA

31. dGTP triphosphohydrolase (rxn01352_c0), EC 3.1.5.1
   H2O + dGTP ⇌ Deoxyguanosine + Triphosphate  (cytosol)
   Genes: bin31_SPAdes_re-assembly_contigs.fa_assembly.RAST.CDS.1332 and bin31_SPAdes_re-assembly_contigs.fa_assembly.RAST.CDS.1332_mRNA

32. ATP:deoxyguanosine 5'-phosphotransferase (rxn01444_c0), EC 2.7.1.113
   ATP + Deoxyguanosine → ADP + H+ + dGMP  (cytosol)
   Genes: bin31_SPAdes_re-assembly_contigs.fa_assembly.RAST.CDS.267 or bin31_SPAdes_re-assembly_contigs.fa_assembly.RAST.CDS.267

33. 2'-Deoxyguanosine 5'-monophosphate phosphohydrolase (rxn01445_c0), EC 3.1.3.5
   H2O + dGMP → Phosphate + Deoxyguanosine  (cytosol)
   Genes: (bin31_SPAdes_re-assembly_contigs.fa_assembly.RAST.CDS.208 and bin31_SPAdes_re-assembly_contigs.fa_assembly.RAST.CDS.1063_mRNA and bin31_SPAdes_re-assembly_contigs.fa_assembly.RAST.CDS.207 and bin31_SPAdes_re-assembly_contigs.fa_assembly.RAST.CDS.1063 and bin31_SPAdes_re-assembly_contigs.fa_assembly.RAST.CDS.1064_mRNA and bin31_SPAdes_re-assembly_contigs.fa_assembly.RAST.CDS.1064) or (bin31_SPAdes_re-assembly_contigs.fa_assembly.RAST.CDS.2078_mRNA and bin31_SPAdes_re-assembly_contigs.fa_assembly.RAST.CDS.2078)

34. ATP:(d)GMP phosphotransferase (rxn01509_c0), EC 2.7.4.12, 2.7.4.8
   ATP + H+ + dGMP ⇌ ADP + dGDP  (cytosol)
   Genes: bin31_SPAdes_re-assembly_contigs.fa_assembly.RAST.CDS.2165_mRNA and bin31_SPAdes_re-assembly_contigs.fa_assembly.RAST.CDS.2165

35. 2'-Deoxyguanosine 5'-triphosphate diphosphohydrolase (rxn01351_c0), EC 3.6.1.-, 3.6.1.19
   H2O + dGTP → PPi + 2 H+ + dGMP  (cytosol)
   Genes: bin31_SPAdes_re-assembly_contigs.fa_assembly.RAST.CDS.126 and bin31_SPAdes_re-assembly_contigs.fa_assembly.RAST.CDS.126_mRNA

36. 5-phosphoribosylamine:diphosphate phospho-alpha-D-ribosyltransferase (glutamate-amidating) (rxn00790_c0), EC 2.4.2.14
   H2O + L-Glutamine + PRPP → PPi + L-Glutamate + H+ + 5-Phosphoribosylamine  (cytosol)
   Genes: bin31_SPAdes_re-assembly_contigs.fa_assembly.RAST.CDS.1041 and bin31_SPAdes_re-assembly_contigs.fa_assembly.RAST.CDS.1041_mRNA and bin31_SPAdes_re-assembly_contigs.fa_assembly.RAST.CDS.2150_mRNA and bin31_SPAdes_re-assembly_contigs.fa_assembly.RAST.CDS.2150

37. 5-Phospho-D-ribosylamine:glycine ligase (ADP-forming) (rxn02895_c0), EC 6.3.4.13
   ATP + Glycine + 5-Phosphoribosylamine → ADP + Phosphate + H+ + GAR  (cytosol)
   Genes: bin31_SPAdes_re-assembly_contigs.fa_assembly.RAST.CDS.1195 and bin31_SPAdes_re-assembly_contigs.fa_assembly.RAST.CDS.1195_mRNA and bin31_SPAdes_re-assembly_contigs.fa_assembly.RAST.CDS.1234 and bin31_SPAdes_re-assembly_contigs.fa_assembly.RAST.CDS.1234_mRNA

38. Adenosine 5'-monophosphate phosphohydrolase (rxn00132_c0), EC 3.1.3.5
   H2O + AMP → Phosphate + Adenosine  (cytosol)
   Genes: (bin31_SPAdes_re-assembly_contigs.fa_assembly.RAST.CDS.208 and bin31_SPAdes_re-assembly_contigs.fa_assembly.RAST.CDS.1063_mRNA and bin31_SPAdes_re-assembly_contigs.fa_assembly.RAST.CDS.207 and bin31_SPAdes_re-assembly_contigs.fa_assembly.RAST.CDS.1063 and bin31_SPAdes_re-assembly_contigs.fa_assembly.RAST.CDS.1064_mRNA and bin31_SPAdes_re-assembly_contigs.fa_assembly.RAST.CDS.1064) or (bin31_SPAdes_re-assembly_contigs.fa_assembly.RAST.CDS.2078_mRNA and bin31_SPAdes_re-assembly_contigs.fa_assembly.RAST.CDS.2078)

39. 5-carboxyamino-1-(5-phospho-D-ribosyl)imidazole carboxymutase (rxn05115_c0), EC 5.4.99.18
   5-phosphoribosyl-5-carboxyaminoimidazole ⇌ 5'-Phosphoribosyl-4-carboxy-5-aminoimidazole  (cytosol)
   Genes: bin31_SPAdes_re-assembly_contigs.fa_assembly.RAST.CDS.1919_mRNA and bin31_SPAdes_re-assembly_contigs.fa_assembly.RAST.CDS.1919

40. 1-(5-Phosphoribosyl)-5-amino-4-carboxyimidazole:L-aspartate ligase (ADP-forming) (rxn03147_c0), EC 6.3.2.6
   ATP + L-Aspartate + 5'-Phosphoribosyl-4-carboxy-5-aminoimidazole → ADP + Phosphate + H+ + SAICAR  (cytosol)
   Genes: bin31_SPAdes_re-assembly_contigs.fa_assembly.RAST.CDS.614_mRNA and bin31_SPAdes_re-assembly_contigs.fa_assembly.RAST.CDS.614

41. ATP:GTP 3'-diphosphotransferase (rxn00303_c0), EC 2.7.6.5
   ATP + GTP → AMP + 2 H+ + Guanosine 5'-triphosphate,3'-diphosphate  (cytosol)
   Genes: bin31_SPAdes_re-assembly_contigs.fa_assembly.RAST.CDS.1949 and bin31_SPAdes_re-assembly_contigs.fa_assembly.RAST.CDS.580 and bin31_SPAdes_re-assembly_contigs.fa_assembly.RAST.CDS.796

42. ATP diphosphate-lyase (cyclizing; 3',5'-cyclic-AMP-forming) (rxn00065_c0), EC 4.6.1.1
   ATP → PPi + H+ + cAMP  (cytosol)
   Genes: bin31_SPAdes_re-assembly_contigs.fa_assembly.RAST.CDS.1383_mRNA and bin31_SPAdes_re-assembly_contigs.fa_assembly.RAST.CDS.1383

43. 2',3'-Cyclic AMP 3'-nucleotidohydrolase (rxn02521_c0), EC 3.1.4.16
   H2O + 2',3'-Cyclic AMP → H+ + 3'-AMP  (cytosol)
   Genes: bin31_SPAdes_re-assembly_contigs.fa_assembly.RAST.CDS.208 and bin31_SPAdes_re-assembly_contigs.fa_assembly.RAST.CDS.207

44. 2',3'-Cyclic GMP 3'-nucleotidohydrolase (rxn03483_c0), EC 3.1.4.16
   H2O + 2',3'-Cyclic GMP → H+ + Gp  (cytosol)
   Genes: bin31_SPAdes_re-assembly_contigs.fa_assembly.RAST.CDS.208 and bin31_SPAdes_re-assembly_contigs.fa_assembly.RAST.CDS.207

45. GTP phosphohydrolase (vesicle-releasing) (rxn00241_c0), EC 3.6.1.5, 3.6.5.2, 3.6.1.15, 3.6.5.3, 3.6.5.1, 3.6.5.4, 3.6.5.5, 3.6.5.6
   H2O + GTP → Phosphate + GDP + H+  (cytosol)
   Genes: bin31_SPAdes_re-assembly_contigs.fa_assembly.RAST.CDS.808 and bin31_SPAdes_re-assembly_contigs.fa_assembly.RAST.CDS.808_mRNA and bin31_SPAdes_re-assembly_contigs.fa_assembly.RAST.CDS.978 and bin31_SPAdes_re-assembly_contigs.fa_assembly.RAST.CDS.978_mRNA

46. GTP diphosphohydrolase (diphosphate-forming) (rxn00301_c0), EC 3.6.1.8, 3.6.1.19
   H2O + GTP → PPi + 2 H+ + GMP  (cytosol)
   Genes: bin31_SPAdes_re-assembly_contigs.fa_assembly.RAST.CDS.126 and bin31_SPAdes_re-assembly_contigs.fa_assembly.RAST.CDS.126_mRNA

47. 2'-Deoxyguanosine 5'-diphosphate:oxidized-thioredoxin 2'-oxidoreductase (rxn05233_c0), EC 1.17.4.1
   GDP + trdrd → H2O + dGDP + trdox  (cytosol)
   Genes: bin31_SPAdes_re-assembly_contigs.fa_assembly.RAST.CDS.1336 and bin31_SPAdes_re-assembly_contigs.fa_assembly.RAST.CDS.71

48. ATP diphosphohydrolase (diphosphate-forming) (rxn00063_c0), EC 3.6.1.8
   H2O + ATP → PPi + AMP + 2 H+  (cytosol)
   Genes: bin31_SPAdes_re-assembly_contigs.fa_assembly.RAST.CDS.126 and bin31_SPAdes_re-assembly_contigs.fa_assembly.RAST.CDS.126_mRNA

49. 2'-Deoxyinosine-5'-triphosphate pyrophosphohydrolase (rxn02518_c0), EC 3.6.1.-, 3.6.1.19
   H2O + dITP → PPi + 2 H+ + dIMP  (cytosol)
   Genes: bin31_SPAdes_re-assembly_contigs.fa_assembly.RAST.CDS.804

50. 2'-Deoxyadenosine 5'-triphosphate:oxydized-thioredoxin 2'-oxidoreductase (rxn05232_c0), EC 1.17.4.2
   ATP + trdrd → H2O + dATP + trdox  (cytosol)
   Genes: bin31_SPAdes_re-assembly_contigs.fa_assembly.RAST.CDS.190 and bin31_SPAdes_re-assembly_contigs.fa_assembly.RAST.CDS.190_mRNA

51. rxn04457 (rxn04457_c0)
   5-Hydroxy-2-oxo-4-ureido-2,5-dihydro-1H-imidazole-5-carboxylate → CO2 + (R)-Allantoin  (cytosol)

52. ATP hydrolysis (rxn00062_c0), EC 3.6.3.38, 3.6.4.2, 3.6.3.42, 3.6.4.3, 3.6.3.9, 3.6.4.6, 3.6.3.55, 3.6.3.51, 3.6.3.43, 3.6.4.4, 3.6.3.33, 3.6.4.7, 3.6.3.12, 3.6.3.25, 3.6.3.44, 3.6.3.53, 3.6.3.11, 3.6.3.1, 3.6.4.1, 3.6.3.15, 3.6.3.28, 3.6.3.36, 3.6.4.5, 3.6.3.27, 3.6.3.52, 3.6.4.12, 3.6.3.40, 3.6.3.39, 3.6.3.32, 3.6.3.4, 3.6.3.18, 3.6.3.26, 3.6.3.29, 3.6.3.14, 3.6.3.2, 3.6.3.10, 3.6.3.7, 3.6.4.8, 3.6.1.3, 3.6.3.31, 3.6.3.34, 3.6.3.49, 3.6.3.54, 3.6.1.5, 3.6.1.8, 3.6.3.37, 3.6.3.16, 3.6.3.50, 3.6.3.19, 3.6.3.41, 3.6.4.9, 3.6.3.6, 3.6.3.8, 3.6.4.13, 3.6.3.48, 3.6.3.17, 3.6.3.21, 3.6.3.35, 3.6.3.47, 3.6.3.24, 3.6.4.11, 3.6.3.22, 3.6.3.23, 3.6.1.15, 3.6.3.5, 3.6.4.10, 3.6.3.3, 3.6.3.46, 3.6.3.30, 3.6.3.20
   ATP + H2O → ADP + Phosphate + H+  (cytosol)

53. ATP:GDP phosphotransferase (rxn00237_c0), EC 2.7.4.6
   ATP + GDP → ADP + GTP  (cytosol)

54. ATP:deoxyadenosine 5'-phosphotransferase (rxn01508_c0), EC 2.7.1.76
   ATP + Deoxyadenosine → ADP + H+ + dAMP  (cytosol)
   Genes: bin31_SPAdes_re-assembly_contigs.fa_assembly.RAST.CDS.267

55. ATP:dAMP phosphotransferase (rxn01127_c0), EC 2.7.4.3, 2.7.4.11
   ATP + H+ + dAMP ⇌ ADP + dADP  (cytosol)
   Genes: bin31_SPAdes_re-assembly_contigs.fa_assembly.RAST.CDS.1921_mRNA and bin31_SPAdes_re-assembly_contigs.fa_assembly.RAST.CDS.1921

56. 2'-Deoxyadenosine 5'-monophosphate phosphohydrolase (rxn01507_c0), EC 3.1.3.5
   H2O + dAMP → Phosphate + Deoxyadenosine  (cytosol)
   Genes: (bin31_SPAdes_re-assembly_contigs.fa_assembly.RAST.CDS.208 and bin31_SPAdes_re-assembly_contigs.fa_assembly.RAST.CDS.1063_mRNA and bin31_SPAdes_re-assembly_contigs.fa_assembly.RAST.CDS.207 and bin31_SPAdes_re-assembly_contigs.fa_assembly.RAST.CDS.1063 and bin31_SPAdes_re-assembly_contigs.fa_assembly.RAST.CDS.1064_mRNA and bin31_SPAdes_re-assembly_contigs.fa_assembly.RAST.CDS.1064) or (bin31_SPAdes_re-assembly_contigs.fa_assembly.RAST.CDS.2078_mRNA and bin31_SPAdes_re-assembly_contigs.fa_assembly.RAST.CDS.2078)

Genes: bin31_SPAdes_re-assembly_contigs.fa_assembly.RAST.CDS.1920, bin31_SPAdes_re-assembly_contigs.fa_assembly.RAST.CDS.1920_mRNA, bin31_SPAdes_re-assembly_contigs.fa_assembly.RAST.CDS.2070, bin31_SPAdes_re-assembly_contigs.fa_assembly.RAST.CDS.865, bin31_SPAdes_re-assembly_contigs.fa_assembly.RAST.CDS.865_mRNA, bin31_SPAdes_re-assembly_contigs.fa_assembly.RAST.CDS.2070_mRNA, bin31_SPAdes_re-assembly_contigs.fa_assembly.RAST.CDS.1645_mRNA, bin31_SPAdes_re-assembly_contigs.fa_assembly.RAST.CDS.1645, bin31_SPAdes_re-assembly_contigs.fa_assembly.RAST.CDS.1056, bin31_SPAdes_re-assembly_contigs.fa_assembly.RAST.CDS.6, bin31_SPAdes_re-assembly_contigs.fa_assembly.RAST.CDS.6_mRNA, bin31_SPAdes_re-assembly_contigs.fa_assembly.RAST.CDS.804, bin31_SPAdes_re-assembly_contigs.fa_assembly.RAST.CDS.1949, bin31_SPAdes_re-assembly_contigs.fa_assembly.RAST.CDS.580, bin31_SPAdes_re-assembly_contigs.fa_assembly.RAST.CDS.796, bin31_SPAdes_re-assembly_contigs.fa_assembly.RAST.CDS.1921_mRNA, bin31_SPAdes_re-assembly_contigs.fa_assembly.RAST.CDS.1921, bin31_SPAdes_re-assembly_contigs.fa_assembly.RAST.CDS.208, bin31_SPAdes_re-assembly_contigs.fa_assembly.RAST.CDS.1063_mRNA, bin31_SPAdes_re-assembly_contigs.fa_assembly.RAST.CDS.207, bin31_SPAdes_re-assembly_contigs.fa_assembly.RAST.CDS.1063, bin31_SPAdes_re-assembly_contigs.fa_assembly.RAST.CDS.1064_mRNA, bin31_SPAdes_re-assembly_contigs.fa_assembly.RAST.CDS.1064, bin31_SPAdes_re-assembly_contigs.fa_assembly.RAST.CDS.2078_mRNA, bin31_SPAdes_re-assembly_contigs.fa_assembly.RAST.CDS.2078, bin31_SPAdes_re-assembly_contigs.fa_assembly.RAST.CDS.2031, bin31_SPAdes_re-assembly_contigs.fa_assembly.RAST.CDS.190, bin31_SPAdes_re-assembly_contigs.fa_assembly.RAST.CDS.190_mRNA, bin31_SPAdes_re-assembly_contigs.fa_assembly.RAST.CDS.267, bin31_SPAdes_re-assembly_contigs.fa_assembly.RAST.CDS.1041, bin31_SPAdes_re-assembly_contigs.fa_assembly.RAST.CDS.1041_mRNA, bin31_SPAdes_re-assembly_contigs.fa_assembly.RAST.CDS.2150_mRNA, bin31_SPAdes_re-assembly_contigs.fa_assembly.RAST.CDS.2150, bin31_SPAdes_re-assembly_contigs.fa_assembly.RAST.CDS.2316_mRNA, bin31_SPAdes_re-assembly_contigs.fa_assembly.RAST.CDS.2329_mRNA, bin31_SPAdes_re-assembly_contigs.fa_assembly.RAST.CDS.2329, bin31_SPAdes_re-assembly_contigs.fa_assembly.RAST.CDS.2316, bin31_SPAdes_re-assembly_contigs.fa_assembly.RAST.CDS.1332, bin31_SPAdes_re-assembly_contigs.fa_assembly.RAST.CDS.1332_mRNA, bin31_SPAdes_re-assembly_contigs.fa_assembly.RAST.CDS.2165_mRNA, bin31_SPAdes_re-assembly_contigs.fa_assembly.RAST.CDS.2165, bin31_SPAdes_re-assembly_contigs.fa_assembly.RAST.CDS.614_mRNA, bin31_SPAdes_re-assembly_contigs.fa_assembly.RAST.CDS.614, bin31_SPAdes_re-assembly_contigs.fa_assembly.RAST.CDS.307, bin31_SPAdes_re-assembly_contigs.fa_assembly.RAST.CDS.1919_mRNA, bin31_SPAdes_re-assembly_contigs.fa_assembly.RAST.CDS.1919, bin31_SPAdes_re-assembly_contigs.fa_assembly.RAST.CDS.1195, bin31_SPAdes_re-assembly_contigs.fa_assembly.RAST.CDS.1195_mRNA, bin31_SPAdes_re-assembly_contigs.fa_assembly.RAST.CDS.1234, bin31_SPAdes_re-assembly_contigs.fa_assembly.RAST.CDS.1234_mRNA, bin31_SPAdes_re-assembly_contigs.fa_assembly.RAST.CDS.1383_mRNA, bin31_SPAdes_re-assembly_contigs.fa_assembly.RAST.CDS.1383, bin31_SPAdes_re-assembly_contigs.fa_assembly.RAST.CDS.1808_mRNA, bin31_SPAdes_re-assembly_contigs.fa_assembly.RAST.CDS.1201_mRNA, bin31_SPAdes_re-assembly_contigs.fa_assembly.RAST.CDS.1201, bin31_SPAdes_re-assembly_contigs.fa_assembly.RAST.CDS.1808, bin31_SPAdes_re-assembly_contigs.fa_assembly.RAST.CDS.2302, bin31_SPAdes_re-assembly_contigs.fa_assembly.RAST.CDS.1980, bin31_SPAdes_re-assembly_contigs.fa_assembly.RAST.CDS.1071, bin31_SPAdes_re-assembly_contigs.fa_assembly.RAST.CDS.808, bin31_SPAdes_re-assembly_contigs.fa_assembly.RAST.CDS.808_mRNA, bin31_SPAdes_re-assembly_contigs.fa_assembly.RAST.CDS.978, bin31_SPAdes_re-assembly_contigs.fa_assembly.RAST.CDS.978_mRNA, bin31_SPAdes_re-assembly_contigs.fa_assembly.RAST.CDS.126, bin31_SPAdes_re-assembly_contigs.fa_assembly.RAST.CDS.126_mRNA, bin31_SPAdes_re-assembly_contigs.fa_assembly.RAST.CDS.2373, bin31_SPAdes_re-assembly_contigs.fa_assembly.RAST.CDS.2015, bin31_SPAdes_re-assembly_contigs.fa_assembly.RAST.CDS.1336, bin31_SPAdes_re-assembly_contigs.fa_assembly.RAST.CDS.71, bin31_SPAdes_re-assembly_contigs.fa_assembly.RAST.CDS.723_mRNA, bin31_SPAdes_re-assembly_contigs.fa_assembly.RAST.CDS.723